Exchange and demand reactions in Lacticaseibacillus pantheris DSM 15945 = JCM 12539 = NBRC 106106
Subsystem of Lactobacillus pantheris DSM 15945 = JCM 12539 = NBRC 106106 (Tjmoutinho/Lactobacillus), a genome-scale metabolic model of Lacticaseibacillus pantheris DSM 15945 = JCM 12539 = NBRC 106106. It holds 93 reactions.

Boundary reactions, extracellular, both ways: L-methionine R-oxide; Pb; Glycine; H+; L-alanylglycine; ala-L-Thr-L; ala-L-glu-L; Salicin; Cd2+; GLUM; D-Fructose; H2O; Cu2+; D-Mannitol; Cys-Gly; NH3; Maltose; Glycerol; Gly-Met; Phosphate; L-Methionine; Choline sulfate; Zn2+; Choline; ala-L-asp-L; Sucrose; Dulcose; Gly-Phe; D-Serine; L-Serine; D-Methionine; N-Acetyl-D-glucosamine; Butyro-betaine; Gly-Cys; Ursin; LACT; XAN; Gly-Gln; Allantoin; Riboflavin; Sorbitol; D-Alanine; Cytosine; Mg; D-Mannose; Thiamin; BET; Gly-Tyr; fe3; Na+; Mn2+; Co2+; ARSENOBETAINE; L-Methionine S-oxide; Hg2+; Ala-Leu; gly-asp-L; D-Glucose; TRHL; HYXN; crotonobetaine; gly-pro-L; Gly-Leu; BIOT; O2; gly-glu-L; Ala-Gln; Uracil; met-L-ala-L; gly-asn-L; K+; Ala-His; CELB; CO2; Cl-; Ca2+; L-Isoleucine; Sulfate; Adenosine; L-Lysine; Spermidine; L-Tryptophan; ocdca; NADP; Menaquinone 7; L-Valine; Guanosine; Folate; Heme; Dephospho-CoA; meso-2,6-Diaminopimelate; CoA.

Boundary reactions, cytosol, both ways: Biomass.